One subsystem of 568814.3 (emmamglass/PATHGENN), a genome-scale metabolic model of Streptococcus suis BM407: 21 reactions and 7 genes.
The model file names no subsystems; reactions are grouped by the subsystem or pathway that their identifiers have in BiGG, VMH, KEGG or MetaCyc, so a group may be only a fragment of its pathway.
Identifiers like sbf:JCM31447_22030 are KEGG genes, often of other species, which seem to stand in for this genome's matching genes.

- 2,3-Epoxyaflatoxin B1 + GSH <-> Aflatoxin B1exo-8,9-epoxide-GSH in the cytosol. glutathione-S-transferase (EC 2.5.1.18), encoded by sbf:JCM31447_22030 or sjp:SJA_C1-19860 or sar:SAR0971.
- 2,2-Dichlorooxirane + GSH <-> 2-(S-Glutathionyl)acetyl chloride + Cl- + H+ in the cytosol. 1,1-Dichloroethylene-Epoxide:Glutathione S-(Chloroepoxyethyl)Transferase [2-(S-Glutathionyl)Acetyl-Chloride-Forming] (EC 2.5.1.18), encoded by sbf:JCM31447_22030 or sjp:SJA_C1-19860 or sar:SAR0971.
- TCE + GSH <-> DCVG + H+ + Cl- in the cytosol. Trichloroethene:Glutathione S-(1,2-Dichlorovinyl)Transferase (EC 2.5.1.18), encoded by sbf:JCM31447_22030 or sjp:SJA_C1-19860 or sar:SAR0971.
- GSH + 2-(S-Glutathionyl)acetyl chloride <-> 2-(S-Glutathionyl)acetyl glutathione + H+ + Cl- in the cytosol. 2-(S-Glutathionyl)Acetyl-Chloride:Glutathione 2-(S-Glutathionyl)Acetyltransferase (EC 2.5.1.18), encoded by sbf:JCM31447_22030 or sjp:SJA_C1-19860 or sar:SAR0971.
- Chloroacetyl chloride + GSH <-> S-(2-Chloroacetyl)glutathione + H+ + Cl- in the cytosol. Chloroacetyl-Chloride:Glutathione S-Chloroacetyltransferase (EC 2.5.1.18), encoded by sbf:JCM31447_22030 or sjp:SJA_C1-19860 or sar:SAR0971.
- 1-Nitronaphthalene-5,6-oxide + GSH <-> 1-Nitro-5-hydroxy-6-glutathionyl-5,6-dihydronaphthalene in the cytosol. 1-Nitro-5-Hydroxy-6-Glutathionyl-5,6-Dihydronaphthalene Glutathione-Lyase (Epoxide-Forming) (EC 2.5.1.18), encoded by sbf:JCM31447_22030 or sjp:SJA_C1-19860 or sar:SAR0971.
- 1-Nitronaphthalene-7,8-oxide + GSH <-> 1-Nitro-7-hydroxy-8-glutathionyl-7,8-dihydronaphthalene in the cytosol. 1-Nitro-7-Hydroxy-8-Glutathionyl-7,8-Dihydronaphthalene Glutathione-Lyase (Epoxide-Forming) (EC 2.5.1.18), encoded by sbf:JCM31447_22030 or sjp:SJA_C1-19860 or sar:SAR0971.
- Bromobenzene-2,3-oxide + GSH <-> 2,3-Dihydro-2-S-glutathionyl-3-hydroxy bromobenzene in the cytosol. 2,3-Dihydro-2-S-Glutathionyl-3-Hydroxy Bromobenzene Glutathione-Lyase (Epoxide-Forming) (EC 2.5.1.18), encoded by sbf:JCM31447_22030 or sjp:SJA_C1-19860 or sar:SAR0971.
- Benzo[a]pyrene-cis-7,8-dihydrodiol + GSH <-> 7,8-Dihydro-7-hydroxy-8-S-glutathionyl-benzo[a]pyrene + H2O in the cytosol. 7,8-dihydro-7-hydroxy-8-S-glutathionyl-benzo[a]pyrene hydrolase (EC 2.5.1.18), encoded by sbf:JCM31447_22030 or sjp:SJA_C1-19860 or sar:SAR0971.
- (1S,2R)-Naphthalene epoxide + GSH <-> (1S)-Hydroxy-(2S)-glutathionyl-1,2-dihydronaphthalene in the cytosol. (1S)-Hydroxy-(2S)-Glutathionyl-1,2-Dihydronaphthalene Glutathione-Lyase (Epoxide-Forming) (EC 2.5.1.18), encoded by sbf:JCM31447_22030 or sjp:SJA_C1-19860 or sar:SAR0971.
- 2,2-Dichloroacetaldehyde + GSH <-> S-(2,2-Dichloro-1-hydroxy)ethyl glutathione in the cytosol. S-(2,2-Dichloro-1-Hydroxy)Ethyl-Glutathione 2,2-Dichloroacetaldehyde-Lyase (Glutathione-Forming) (EC 2.5.1.18), encoded by sbf:JCM31447_22030 or sjp:SJA_C1-19860 or sar:SAR0971.
- Benzo[a]pyrene-4,5-oxide + GSH <-> 4,5-Dihydro-4-hydroxy-5-S-glutathionyl-benzo[a]pyrene in the cytosol. 4,5-Dihydro-4-Hydroxy-5-S-Glutathionyl-Benzo[A]Pyrene Glutathione-Lyase (Epoxide-Forming) (EC 2.5.1.18), encoded by sbf:JCM31447_22030 or sjp:SJA_C1-19860 or sar:SAR0971.
- 2-Bromoacetaldehyde + GSH <-> HBr + S-(Formylmethyl)glutathione + H+ in the cytosol. 2-Bromoacetaldehyde:Glutathione S-(Formylmethyl)Transferase (EC 2.5.1.18), encoded by sbf:JCM31447_22030 or sjp:SJA_C1-19860 or sar:SAR0971.
- 1,2-Dibromoethane + GSH <-> Glutathione episulfonium ion + H+ + 2 HBr in the cytosol. 1,2-Dibromoethane:Glutathione Ethylenetransferase (EC 2.5.1.18), encoded by sbf:JCM31447_22030 or sjp:SJA_C1-19860 or sar:SAR0971.
- GSH + (1S,2R)-Naphthalene epoxide <-> (1R)-Glutathionyl-(2R)-hydroxy-1,2-dihydronaphthalene in the cytosol. (1R)-Glutathionyl-(2R)-Hydroxy-1,2-Dihydronaphthalene Glutathione-Lyase (Epoxide-Forming) (EC 2.5.1.18), encoded by sbf:JCM31447_22030 or sjp:SJA_C1-19860 or sar:SAR0971.
- Bromobenzene-3,4-oxide + GSH <-> 3,4-Dihydro-3-hydroxy-4-S-glutathionyl bromobenzene in the cytosol. 3,4-Dihydro-3-Hydroxy-4-S-Glutathionyl Bromobenzene Glutathione-Lyase (Epoxide-Forming) (EC 2.5.1.18), encoded by sbf:JCM31447_22030 or sjp:SJA_C1-19860 or sar:SAR0971.
- GSH + 1-Nitronaphthalene-5,6-oxide <-> 1-Nitro-5-glutathionyl-6-hydroxy-5,6-dihydronaphthalene in the cytosol. 1-Nitro-5-Glutathionyl-6-Hydroxy-5,6-Dihydronaphthalene Glutathione-Lyase (Epoxide-Forming) (EC 2.5.1.18), encoded by sbf:JCM31447_22030 or sjp:SJA_C1-19860 or sar:SAR0971.
- (1R,2S)-Naphthalene epoxide + GSH <-> (1R)-Hydroxy-(2R)-glutathionyl-1,2-dihydronaphthalene in the cytosol. (1R)-Hydroxy-(2R)-Glutathionyl-1,2-Dihydronaphthalene Glutathione-Lyase (Epoxide-Forming) (EC 2.5.1.18), encoded by sbf:JCM31447_22030 or sjp:SJA_C1-19860 or sar:SAR0971.
- GSH + 1-Nitronaphthalene-7,8-oxide <-> 1-Nitro-7-glutathionyl-8-hydroxy-7,8-dihydronaphthalene in the cytosol. 1-Nitro-7-Glutathionyl-8-Hydroxy-7,8-Dihydronaphthalene Glutathione-Lyase (Epoxide-Forming) (EC 2.5.1.18), encoded by sbf:JCM31447_22030 or sjp:SJA_C1-19860 or sar:SAR0971.
- Chloral hydrate + NADH + H+ <-> Trichloroethanol + H2O + NAD in the cytosol. Trichloroethanol:NAD+ oxidoreductase (EC 1.1.1.1), encoded by ssb:SSUBM407_0572 or lpl:lp_0082 or ssb:SSUBM407_0251.
- 1,2-Dihydronaphthalene-1,2-diol + NADP -> 1,2-Naphthalenediol + NADPH + H+ in the cytosol. 1,2-Dihydronaphthalene-1,2-diol dehydrogenase (EC 1.3.1.20), encoded by pkb:B4V02_20495.

Genes: sbf:JCM31447_22030, sjp:SJA_C1-19860, sar:SAR0971, ssb:SSUBM407_0572, lpl:lp_0082, ssb:SSUBM407_0251, pkb:B4V02_20495

Subsystem: Metabolism of xenobiotics by cytochrome P450